filtered-Reactions.tbl (DriesClose/Validation-PaRMMoSaHN): 4-deoxy-L-threo-hex-4-enopyranuronate degradation
Organism: an organism or community that the file does not name
5 reactions and 6 genes.

1. ATP:2-dehydro-3-deoxy-D-gluconate 6-phosphotransferase (rxn01123_c0), EC 2.7.1.178, 2.7.1.45
   ATP + 2-keto-3-deoxygluconate => H+ + ADP + 2-Keto-3-deoxy-6-phosphogluconate  (cytosol)
   Genes: HFBJIN_02605 or HFBJIN_09490 or HFBJIN_23595

2. 2-Dehydro-3-deoxy-D-gluconate:NAD+ 5-oxidoreductase (rxn01124_c0), EC 1.1.1.127
   NAD + 2-keto-3-deoxygluconate <=> H+ + NADH + 2,5-Diketo-3-deoxy-D-gluconate  (cytosol)
   Genes: HFBJIN_02600 or HFBJIN_17465

3. 5-Dehydro-4-deoxy-D-glucuronate ketol-isomerase (rxn03043_c0), EC 5.3.1.17
   5-Dehydro-4-deoxy-D-glucuronate <=> 2,5-Diketo-3-deoxy-D-gluconate  (cytosol)
   Genes: HFBJIN_12815

4. 4-deoxy-L-threo-5-hexulose uronate isomerase (rxn11039_c0), EC 5.3.1.17
   5-keto-4-deoxyuronate <=> 2,5-diketo-3-deoxygluconate  (cytosol)
   Genes: HFBJIN_12815

5. ATP:2-dehydro-3-deoxy-D-gluconate 6-phosphotransferase (rxn15220_c0), EC 2.7.1.178, 2.7.1.45
   ATP + 2-keto-3-deoxygluconate => H+ + ADP + 2-Dehydro-3-deoxy-D-galactonate 6-phosphate  (cytosol)
   Genes: HFBJIN_02605 or HFBJIN_09490 or HFBJIN_23595

Genes: HFBJIN_02605, HFBJIN_09490, HFBJIN_23595, HFBJIN_02600, HFBJIN_17465, HFBJIN_12815